KBase model GCF_000021565.1: Porphyrin and chlorophyll metabolism
Organism: Persephonella marina EX-H1
21 reactions and 11 genes.
The model file names no subsystems; reactions are grouped by the subsystem or pathway that their identifiers have in BiGG, VMH, KEGG or MetaCyc, so a group may be only a fragment of its pathway.

1. Uroporphyrinogen I carboxy-lyase (rxn03384_c0), EC 4.1.1.37
   4 H+ + UroporphyrinogenI <-> 4 CO2 + CoproporphyrinogenI  (cytosol)
   Genes: PERMA_RS04710

2. ATP:cob(I)yrinic acid-a,c-diamide Cobeta-adenosyltransferase (rxn03535_c0), EC 2.5.1.17
   ATP + H+ + Cob(I)yrinate diamide <-> Triphosphate + Adenosyl cobyrinate diamide  (cytosol)
   Genes: PERMA_RS04280

3. ATP:cobinamide Cobeta-adenosyltransferase (rxn05029_c0), EC 2.5.1.17
   ATP + H+ + Cobinamide <-> Triphosphate + Adenosyl cobinamide  (cytosol)
   Genes: PERMA_RS04280

4. Adenosyl cobinamide kinase (rxn03536_c0), EC 2.7.1.156
   ATP + Adenosyl cobinamide -> ADP + H+ + Adenosyl cobinamide phosphate  (cytosol)

5. Adenosyl cobinamide phosphate guanyltransferase (rxn03537_c0), EC 2.7.7.62
   GTP + Adenosyl cobinamide phosphate -> PPi + H+ + Adenosylcobinamide-GDP  (cytosol)

6. Adenosylcobalamin 5'-phosphate synthase (rxn03538_c0), EC 2.7.8.26
   alpha-Ribazole + Adenosylcobinamide-GDP -> H+ + GMP + Calomide  (cytosol)

7. 5-aminolevulinate hydro-lyase (adding 5-aminolevulinate and cyclizing; porphobilinogen-forming) (rxn00029_c0), EC 4.2.1.24
   2 5-Aminolevulinate -> 2 H2O + H+ + Porphobilinogen  (cytosol)
   Genes: PERMA_RS02275

8. porphobilinogen:(4-[2-carboxyethyl]-3-[carboxymethyl]pyrrol-2-yl)methyltransferase (hydrolysing) (rxn00060_c0), EC 2.5.1.61, 4.3.1.8
   H2O + 4 Porphobilinogen -> 4 NH3 + Hydroxymethylbilane  (cytosol)
   Genes: PERMA_RS02200

9. Hydroxymethylbilane hydro-lyase(cyclizing) (rxn02264_c0), EC 4.2.1.75
   Hydroxymethylbilane <-> H2O + UroporphyrinogenIII  (cytosol)
   Genes: PERMA_RS05455

10. Uroporphyrinogen-III carboxy-lyase (rxn02288_c0), EC 4.1.1.37
   4 H+ + UroporphyrinogenIII <-> 4 CO2 + CoproporphyrinogenIII  (cytosol)
   Genes: PERMA_RS04710

11. coproporphyrinogen-III:S-adenosyl-L-methionine oxidoreductase(decarboxylating) (rxn04704_c0), EC 1.3.98.3, 1.3.99.22
   2 S-Adenosyl-L-methionine + CoproporphyrinogenIII <-> 2 CO2 + 2 L-Methionine + ProtoporphyrinogenIX + 2 5'-Deoxyadenosine  (cytosol)
   Genes: PERMA_RS06590

12. Coproporphyrinogen:oxygen oxidoreductase(decarboxylating) (rxn02303_c0), EC 1.3.3.3
   O2 + 2 H+ + CoproporphyrinogenIII <-> 2 H2O + 2 CO2 + ProtoporphyrinogenIX  (cytosol)
   Genes: PERMA_RS09140

13. Protoporphyrinogen-IX:oxygen oxidoreductase (rxn02304_c0), EC 1.3.3.4
   3 O2 + 2 ProtoporphyrinogenIX -> 6 H2O + 2 Protoporphyrin  (cytosol)

14. protoheme ferro-lyase (protoporphyrin-forming) (rxn00224_c0), EC 4.99.1.1
   Protoporphyrin + Fe2+ <-> Heme + 2 H+  (cytosol)
   Genes: PERMA_RS08290

15. (S)-4-Amino-5-oxopentanoate 4,5-aminomutase (rxn01629_c0), EC 5.4.3.8
   5-Aminolevulinate <-> L-Glutamate1-semialdehyde  (cytosol)
   Genes: PERMA_RS05260

16. L-glutamate-semialdehyde: NADP+ oxidoreductase(L-glutamyl-tRNA(Glu)-forming) (rxn06591_c0), EC 1.2.1.70
   NADPH + H+ + L-Glutamyl-tRNA-Glu <-> NADP + L-Glutamate1-semialdehyde + tRNA-Glu  (cytosol)
   Genes: PERMA_RS08560

17. L-Glutamate:tRNA(Glu) ligase (AMP-forming) (rxn06937_c0), EC 6.1.1.17, 6.1.1.24
   ATP + L-Glutamate + tRNA-Glu -> PPi + AMP + H+ + L-Glutamyl-tRNA-Glu  (cytosol)
   Genes: PERMA_RS09495

18. S-Adenosyl-L-methionine:uroporphyrin-III C-methyltransferase (rxn02774_c0), EC 1.3.1.76
   NAD + Precorrin 2 -> NADH + 2 H+ + Sirohydrochlorin  (cytosol)

19. S-Adenosyl-L-methionine:uroporphyrin-III C-methyltransferase (rxn02056_c0), EC 4.99.1.4
   Sirohydrochlorin + Fe2+ -> 2 H+ + Siroheme  (cytosol)

20. Nicotinate-nucleotide:dimethylbenzimidazole phospho-D-ribosyltransferase (rxn02897_c0), EC 2.4.2.21
   Nicotinate ribonucleotide + Dimethylbenzimidazole -> H+ + Niacin + alpha-Ribazole 5'-phosphate  (cytosol)

21. alpha-ribazole 5-phosphate phosphatase (rxn03150_c0), EC 3.1.3.73
   H2O + alpha-Ribazole 5'-phosphate -> Phosphate + alpha-Ribazole  (cytosol)